Organism: Helicobacter pullorum MIT 98-5489
Category: Metabolite Pathway / Metabolic
Propagated by homology from SMP0000815

Summary
The creation of L-proline in E. coli starts with L-glutamic acid being phosphorylated through an ATP driven glutamate 5-kinase resulting in a L-glutamic acid 5-phosphate. This compound is then reduced through an NADPH driven gamma glutamyl phosphate reductase resulting in the release of a phosphate, an NADP and a L-glutamic gamma-semialdehyde. L-glutamic gamma-semialdehyde is dehydrated spontaneously, resulting in a release of water,hydrogen ion and 1-Pyrroline-5-carboxylic acid. The latter compound is reduced by an NADPH driven pyrroline-5-carboxylate reductase which is then reduced to L-proline. L-proline works as a repressor of the pyrroline-5-carboxylate reductase enzyme and glutamate 5-kinase. Three genetic loci, proA, proB and proC control the biosynthesis of L-proline in E. coli.The pathway begins with a reaction that is catalyzed by γ-glutamyl kinase, which is encoded by proB. Next, NADPH-dependent reduction of γ-glutamyl phosphate to glutamate-5-semialdehyde, occurs through catalyzation by glutamate-5-semialdehyde dehydrogenase, encoded by proA. Following this, both enzymes join together in a multimeric bi-functional enzyme complex called γ-glutamyl kinase-GP-reductase multienzyme complex. This formation is thought to protect the highly labile glutamyl phosphate from the antagonistic nucleophilic and aqueous environment found in the cell. Finally, NADPH-dependent pyrroline-5-carboxylate reductase encoded by proC catalyzes the reduction of pyrroline 5-carboxylate into L-proline. Proline is metabolized in E. coli by returning to the form of L-glutamate, which is then degraded to α-ketoglutarate,which serves as an intermediary of the TCA cycle. Interestingly enough, L-glutamate, the obligate intermediate of the proline degradation pathway, is not able to serve as an outright source of carbon and energy for E. coli, because the rate at which glutamate transport supplies exogenous glutamate is not adequate. The process by which proline is turned into L-glutamate starts with L-proline interacting with ubiquinone through a bifunctional protein putA resulting in an ubiquinol, a hydrogen ion and a 1-pyrroline-5-carboxylic acid. The latter compound is then hydrated spontaneously resulting in a L-glutamic gamma-semialdehyde. This compound is then processed by interacting with water through an NAD driven bifunctional protein putA resulting in a hydrogen ion, NADH and L-glutamic acid.

Pathway: Proline Metabolism (SMP0385783)